One subsystem of Lactobacillus mali strain ATCC 27304 (Tjmoutinho/Lactobacillus), a genome-scale metabolic model of Liquorilactobacillus mali: 7 reactions and 5 genes.
The model file names no subsystems; reactions are grouped by the subsystem or pathway that their identifiers have in BiGG, VMH, KEGG or MetaCyc, so a group may be only a fragment of its pathway.

1. D-erythrose 4-phosphate:NAD+ oxidoreductase, EC 1.2.1.72
   H2O + NAD + D-Erythrose4-phosphate => NADH + 2 H+ + 4-Phosphoerythronate  (cytosol)
   Genes: 1618_._3_._peg_._1922

2. ATP:pyridoxal 5'-phosphotransferase, EC 2.7.1.35
   ATP + Pyridoxal <=> ADP + Pyridoxal phosphate + H+  (cytosol)
   Genes: 1618_._3_._peg_._1415 or 1618_._3_._peg_._1242

3. O-Phospho-4-hydroxy-L-threonine phospho-lyase (adding water), EC 4.2.3.1
   H2O + 4-(Phosphonooxy)-threonine => Phosphate + 4-Hydroxy-L-threonine  (cytosol)
   Genes: 1618_._3_._peg_._1240

4. ATP:pyridoxine 5'-phosphotransferase, EC 2.7.1.-, 2.7.1.35
   ATP + Pyridoxol <=> ADP + H+ + Pyridoxine phosphate  (cytosol)
   Genes: 1618_._3_._peg_._1415 or 1618_._3_._peg_._1242

5. ATP:pyridoxal 5'-phosphotransferase, EC 2.7.1.35
   ATP + PM <=> ADP + H+ + Pyridoxamine phosphate  (cytosol)
   Genes: 1618_._3_._peg_._1415 or 1618_._3_._peg_._1242

6. O-Phospho-4-hydroxy-L-threonine:2-oxoglutarate aminotransferase, EC 2.6.1.52
   2-Oxoglutarate + 4-(Phosphonooxy)-threonine <=> L-Glutamate + 2-Oxo-3-hydroxy-4-phosphobutanoate  (cytosol)
   Genes: 1618_._3_._peg_._2175

7. Pyridoxal 5-phosphate synthase
   L-Glutamine + Glyceraldehyde3-phosphate + D-Ribulose5-phosphate => 3 H2O + Phosphate + Pyridoxal phosphate + L-Glutamate + H+  (cytosol)

Subsystem: Vitamin B6 metabolism